Reactions with no subsystem in an organism or community that the file does not name
Subsystem of Signaling by NOTCH (jeszyman/biotools), a genome-scale metabolic model of an organism or community that the file does not name. It holds 100 reactions.

1. NOTCH1 binds DLK1 (reaction_1980130)
   DLK1 + NOTCH1 => NOTCH1:DLK1  (plasma membrane)

2. NOTCH1 binds DLL1 (reaction_1980039)
   NOTCH1/Fringe-modified NOTCH1 + DLL1 => DLL1:NOTCH1  (plasma membrane)

3. NOTCH1 binds DLL4 (reaction_1980041)
   NOTCH1/Fringe-modified NOTCH1 + DLL4 => DLL4:NOTCH1  (plasma membrane)

4. NOTCH1 binds DLL/JAG ligand in cis (reaction_1980138)
   DLL/JAG + NOTCH1 => NOTCH1:DLL/JAG  (plasma membrane)

5. NOTCH1 binds JAG1 (reaction_1980042)
   JAG1 + NOTCH1 => JAG1:NOTCH1  (plasma membrane)

6. NOTCH1 binds DNER (reaction_1912398)
   NOTCH1:DTX + DNER => DNER:NOTCH1:DTX  (plasma membrane)

7. NOTCH1 binds JAG2 (reaction_1980044)
   JAG2 + NOTCH1 => JAG2:NOTCH1  (plasma membrane)

8. Contactin-1 (CNTN1) binds NOTCH1 (reaction_373706)
   NOTCH1:DTX + CNTN1 => CNTN1:NOTCH1:DTX  (plasma membrane)

9. ITCH binds DTX (reaction_1980125)
   DTX + ITCH => DTX:ITCH  (cytosol)

10. ITCH ubiquitinates DTX (reaction_1912357), EC 6.3.2.19
   DTX:ITCH + Ub => Ub-DTX:ITCH  (cytosol)

11. Complex of NOTCH1 with its ligand is cleaved to produce NEXT1 (reaction_157632)
   Ub-DLL/JAG:NOTCH1 => Ub-DLL/JAG:NOTCH1 fragment + NEXT1  (plasma membrane)

12. NOTCH1 stimulates HEY transcription (reaction_1980065)
   HEY Genes => HEY  (nucleoplasm)

13. NOTCH1 stimulates MYC transcription (reaction_1980067)
   MYC gene => MYC  (nucleoplasm)

14. NICD1 displaces co-repressor complex from RBPJ (CSL) (reaction_1912388)
   RBPJ:NCOR corepressor complex + NICD1 => NCOR:HDAC:TBL1 + NICD1:RBPJ:SNW1  (nucleoplasm)

15. NICD1 in complex with RBPJ (CSL) recruits MAML (reaction_1912394)
   CREBBP + PCAF + EP300 + MAML + NICD1:RBPJ:SNW1 => NOTCH1 Coactivator Complex  (nucleoplasm)

16. NOTCH1 Coactivator Complex binds promoters of HEY genes (reaction_4396382)
   HEY Genes + NOTCH1 Coactivator Complex => NOTCH1 Coactivator Complex:HEY Genes  (nucleoplasm)

17. NOTCH1 Coactivator Complex binds HES5 promoter (reaction_4396379)
   NOTCH1 Coactivator Complex + HES5 gene => NOTCH1 Coactivator Complex:HES5 Gene  (nucleoplasm)

18. NOTCH1 Coactivator Complex binds HES1 promoter (reaction_4396347)
   HES1 gene + NOTCH1 Coactivator Complex => NOTCH1 Coactivator Complex:HES1 Gene  (nucleoplasm)

19. MAML in complex with NICD1 recruits CDK8 (reaction_1912393)
   CDK8:CCNC + NOTCH1 Coactivator Complex => NOTCH1 Coactivator Complex:CDK8:CCNC  (nucleoplasm)

20. NICD1 is phosphorylated by CDK8 (reaction_1912391), EC 2.7.11.22
   ATP + NOTCH1 Coactivator Complex:CDK8:CCNC => ADP + CREBBP + PCAF + CDK8:CCNC + RBPJ:SNW1 + EP300 + MAML + p-NICD1  (nucleoplasm)

21. Phosphorylated NICD1 binds FBXW7 (reaction_1912385)
   FBXW7:SKP1:CUL1:RBX1 + p-NICD1 => p-NICD1:FBXW7:SKP1:CUL1:RBX1  (nucleoplasm)

22. Ubiquitination of NICD1 by FBWX7 (reaction_1852623), EC 6.3.2.19
   Ub + p-NICD1:FBXW7:SKP1:CUL1:RBX1 => FBXW7:SKP1:CUL1:RBX1 + Ub-p-NICD1  (nucleoplasm)

23. NICD4 binds RBPJ and MAML in the nucleus (reaction_9013693)
   NICD4 + MAML + RBPJ => NOTCH4 coactivator complex  (nucleoplasm)

24. NOTCH4 binds FLT4 gene promoter (reaction_9604451)
   NOTCH4 coactivator complex + FLT4 gene => NOTCH4 coactivator complex:FLT4 gene  (nucleoplasm)

25. NICD3 binds RBPJ and MAML in the nucleus (reaction_9013631)
   NICD3 + MAML + RBPJ => NOTCH3 coactivator complex  (nucleoplasm)

26. NOTCH3 coactivator complex binds WWC1 (Kibra) gene promoter (reaction_9021480)
   WWC1 gene + NOTCH3 coactivator complex => NOTCH3 coactivator complex:WWC1 gene  (nucleoplasm)

27. NOTCH3 coactivator complex and STAT1 bind HES1 gene promoter (reaction_9021325)
   HES1 gene + NOTCH3 coactivator complex + p-Y701-STAT1 dimer => NOTCH3 coactivator complex:p-Y701-STAT1 dimer:HES1 gene  (nucleoplasm)

28. NOTCH3 coactivator complex binds DLGAP5 gene promoter (reaction_9018542)
   DLGAP5 gene + NOTCH3 coactivator complex => NOTCH3 coactivator complex:DLGAP5 gene  (nucleoplasm)

29. NOTCH3 coactivator complex binds PBX1 gene promoter (reaction_9021406)
   NOTCH3 coactivator complex + PBX1 gene => NOTCH3 coactivator complex:PBX1 gene  (nucleoplasm)

30. NOTCH3 coactivator complex binds HES1 gene promoter (reaction_9013652)
   HES1 gene + NOTCH3 coactivator complex => NOTCH3 coactivator complex:HES1 gene  (nucleoplasm)

31. NOTCH3 coactivator complex binds the PTCRA gene promoter (reaction_9016916)
   NOTCH3 coactivator complex + PTCRA gene => NOTCH3 coactivator complex:PTCRA gene  (nucleoplasm)

32. NOTCH3 coactivator complex binds HEYL gene promoter (reaction_9017398)
   HEYL Gene + NOTCH3 coactivator complex => NOTCH3 coactivator complex:HEYL gene  (nucleoplasm)

33. NICD2 binds RBPJ and MAML in the nucleus (reaction_2197588)
   MAML + NICD2 + RBPJ => NOTCH2 Coactivator Complex  (nucleoplasm)

34. NOTCH2 coactivator complex binds HES1 promoter (reaction_2976716)
   HES1 gene + NOTCH2 Coactivator Complex => NOTCH2 Coactivator Complex:HES1 gene  (nucleoplasm)

35. NOTCH2 coactivator complex binds HES5 promoter (reaction_2976726)
   NOTCH2 Coactivator Complex + HES5 gene => NOTCH2 Coactivator Complex:HES5 gene  (nucleoplasm)

36. NOTCH2 coactivator complex binds FCER2 promoter (reaction_2976742)
   NOTCH2 Coactivator Complex + FCER2 gene => NOTCH2 Coactivator Complex:FCER2 gene  (nucleoplasm)

37. NOTCH2 coactivator complex and phosphorylated CREB1 bind GZMB promoter (reaction_2976563)
   NOTCH2 Coactivator Complex + GZMB Gene + EP300 + p-S133-CREB1 homodimer => NOTCH2 coactivator complex:p-S133-CREB1:EP300:GZMB Gene  (nucleoplasm)

38. NOTCH1 Coactivator Complex binds MYC promoter (reaction_4396371)
   NOTCH1 Coactivator Complex + MYC gene => NOTCH1 Coactivator Complex:MYC Gene  (nucleoplasm)

39. NOTCH1 coactivator complex binds NOTCH3 gene (reaction_9017835)
   NOTCH3 gene + NOTCH1 Coactivator Complex => NOTCH1 coactivator complex:NOTCH3 gene  (nucleoplasm)

40. NICD1 binds HIF1A (reaction_1912396)
   HIF1A + NICD1 => NICD1:HIF1A  (nucleoplasm)

41. NOTCH1 stimulates HES1 transcription (reaction_1980047)
   HES1 gene => HES1  (nucleoplasm)

42. HES1 binds TLE (reaction_1912359)
   HES1 + TLE => HES1:TLE  (nucleoplasm)

43. NOTCH1 stimulates HES5 transcription (reaction_1980078)
   HES5 gene => HES5  (nucleoplasm)

44. JAG1 binds NOTCH4 (reaction_9604247)
   NOTCH4 + JAG1 => JAG1:NOTCH4  (plasma membrane)

45. DLL4 binds NOTCH4 (reaction_2168987)
   NOTCH4 + DLL4 => DLL4:NOTCH4  (plasma membrane)

46. ADAM10 cleaves NOTCH4 (reaction_9604264)
   DLL4:NOTCH4,JAG1:NOTCH4 => NEXT4  (plasma membrane)

47. HEY1 gene expression is stimulated by NOTCH4 (reaction_9604550)
   HEY1 gene => HEY1  (nucleoplasm)

48. NOTCH4 binds SMAD3 (reaction_9605414)
   NICD4 + p-S423,S425-SMAD3 => NICD4:p-S423,S425-SMAD3  (cytosol)

49. HES1 gene expression is stimulated by NOTCH4 (reaction_9013711)
   HES1 gene => HES1  (nucleoplasm)

50. HEY2 gene expression is stimulated by NOTCH4 (reaction_9604553)
   HEY2 gene => HEY2  (nucleoplasm)

51. HES5 gene expression is stimulated by NOTCH4 (reaction_9604446)
   HES5 gene => HES5  (nucleoplasm)

52. NICD4 binds to TACC3 (reaction_9604675)
   TACC3 + NICD4 => NICD4:TACC3  (cytosol)

53. AKT1 phosphorylates NOTCH4 (reaction_9604328)
   4 ATP + NICD4 => p-4S-NICD4 + 4 ADP  (cytosol)

54. p-4S-NICD4 binds YWHAZ (reaction_9604387)
   YWHAZ dimer + p-4S-NICD4 => p-4S-NICD4:YWHAZ dimer  (cytosol)

55. Unknown kinase phosphorylates NICD4 (reaction_9604606)
   NICD4 => p-NICD4  (nucleoplasm)

56. FBXW7 promotes ubiquitination of p-NICD4 (reaction_9604629)
   3 Ub + p-NICD4 => PolyUb-p-NICD4  (nucleoplasm)

57. Proteasome degrades ubiquitinated NICD4 (reaction_9604642)
   PolyUb-p-NICD4 => 3 Ub  (nucleoplasm)

58. NOTCH precursor cleaved to form mature NOTCH (reaction_1912369)
   Glc,Fuc-Pre-NOTCH => NOTCH  (Golgi membrane)

59. Fringe-modified Pre-NOTCH is cleaved by FURIN (reaction_1912372)
   Glc,Sia-Gal-GlcNAc-Fuc-Pre-NOTCH => FRINGE-modified NOTCH  (Golgi membrane)

60. MIR449 microRNAs bind 3'UTR of NOTCH1 mRNA (reaction_1606561)
   NOTCH1 mRNA + miR-449 RISC => NOTCH1 mRNA:miR-449 RISC  (cytosol)

61. MIR150 microRNA binds 3'UTR of NOTCH3 mRNA (reaction_1912362)
   NOTCH3 mRNA + miR-150 RISC => NOTCH3 mRNA:miR-150 RISC  (cytosol)

62. MIR200B/C microRNAs bind NOTCH1 mRNA (reaction_1912363)
   NOTCH1 mRNA + miR-200B/C RISC => NOTCH1 mRNA:miR-200B/C RISC  (cytosol)

63. MIR206 microRNA binds 3'UTR of NOTCH3 mRNA (reaction_1912366)
   miR-206 RISC + NOTCH3 mRNA => NOTCH3 mRNA:miR-206 RISC  (cytosol)

64. MIR34 microRNAs bind 3'UTR of NOTCH2 mRNA (reaction_1912367)
   NOTCH2 mRNA + miR-34 RISC => NOTCH2 mRNA:miR-34 RISC  (cytosol)

65. MIR181C microRNA binds 3'UTR of NOTCH4 mRNA (reaction_1912364)
   NOTCH4 mRNA + miR-181C RISC => NOTCH4 mRNA:miR-181C RISC  (cytosol)

66. SIRT6 binds to acetylated histones at NOTCH1 and NOTCH4 gene promoters (reaction_9604834)
   2 SIRT6 + 2 Nucleosome (H3K9ac) + NOTCH1 gene,NOTCH4 gene => SIRT6:Nucleosome(H3K9ac):NOTCH1,NOTCH4 gene  (nucleoplasm)

67. SIRT6 deacetylates histones at NOTCH1 and NOTCH4 gene promoters (reaction_9604829), EC 3.5.1.98
   SIRT6:Nucleosome(H3K9ac):NOTCH1,NOTCH4 gene + NAD+ => 2'-O-acetyl-ADP-ribose + SIRT6:Nucleosome:NOTCH1,NOTCH4 gene  (nucleoplasm)

68. MIR302A microRNA binds 3'UTR of NOTCH4 mRNA (reaction_1912368)
   NOTCH4 mRNA + miR-302A RISC => NOTCH4 mRNA:miR-302A RISC  (cytosol)

69. TP53 binds promoters of MIR34 genes (reaction_4395236)
   TP53 Tetramer + MIR34 genes => TP53 Tetramer:MIR34 genes  (nucleoplasm)

70. PRKCI phosphorylates ELF3 (reaction_9021357), EC 2.7.11.13
   ATP + ELF3 => ADP + p-S68-ELF3  (nucleoplasm)

71. ELF3 binds NOTCH3 gene promoter (reaction_9021364)
   p-S68-ELF3 + NOTCH3 gene => p-S68-ELF3:NOTCH3 gene  (nucleoplasm)

72. E2F1/3:DP1/2 binds NOTCH1 promoter (reaction_4395231)
   E2F1/3:DP1/2 + NOTCH1 gene => E2F1/3:DP1/2:NOTCH1 Gene  (nucleoplasm)

73. CCND1:CREBBP binds NOTCH1 promoter (reaction_4395227)
   NOTCH1 gene + CCND1:CREBBP => CCND1:CREBBP:NOTCH1 Gene  (nucleoplasm)

74. RUNX1 binds NOTCH4 gene (reaction_9604703)
   RUNX1 + NOTCH4 gene => RUNX1:NOTCH4 gene  (nucleoplasm)

75. MIR34 microRNAs bind 3'UTR of NOTCH1 mRNA (reaction_1606682)
   NOTCH1 mRNA + miR-34 RISC => NOTCH1 mRNA:miR-34 RISC  (cytosol)

76. NOTCH3 binds JAG2 (reaction_157124)
   NOTCH3 + JAG2 => JAG2:NOTCH3  (plasma membrane)

77. NOTCH3 binds DLL4 (reaction_2168136)
   NOTCH3 + DLL4 => DLL4:NOTCH3  (plasma membrane)

78. NOTCH3-ligand complex is cleaved to produce NEXT3 (reaction_9013284)
   Ub-DLL/JAG:NOTCH3 => Ub-DLL/JAG:NOTCH3(40-1628) + NEXT3  (plasma membrane)

79. NOTCH3 binds JAG1 (reaction_157100)
   NOTCH3 + JAG1 => JAG1:NOTCH3  (plasma membrane)

80. NICD3 binds to TACC3 (reaction_9017855)
   NICD3 + TACC3 => NICD3:TACC3  (cytosol)

81. NOTCH3 binds WWP2 (reaction_9021520)
   WWP2 + NEXT3,NICD3 => NEXT3,NICD3:WWP2  (cytosol)

82. WWP2 ubiquitinates NOTCH3 (reaction_9021523)
   Ub + NEXT3,NICD3:WWP2 => Ub-NEXT3,Ub-NICD3:WWP2  (cytosol)

83. NOTCH3 binds DLL1 (reaction_157145)
   NOTCH3 + DLL1 => DLL1:NOTCH3  (plasma membrane)

84. NOTCH1,NOTCH3 coactivator complex binds PLXND1 gene promoter (reaction_9021451)
   PLXND1 gene + NOTCH1,NOTCH3 coactivator complexes => NOTCH1,NOTCH3 coactivator complex:PLXND1 gene  (nucleoplasm)

85. HES5 gene expression is stimulated by NOTCH3 (reaction_9013568)
   HES5 gene => HES5  (nucleoplasm)

86. IK1 binds the PTCRA gene promoter (reaction_9017120)
   IK1 + PTCRA gene => IK1:PTCRA gene  (nucleoplasm)

87. PBX1 gene expression is stimulated by NOTCH3 (reaction_9021412)
   PBX1 gene => PBX1  (nucleoplasm)

88. HEY2 gene expression is positively regulated by NOTCH3 (reaction_9014141)
   HEY2 gene => HEY2  (nucleoplasm)

89. HES1 gene expression is stimulated by NOTCH3 and STAT1 (reaction_9013567)
   HES1 gene => HES1  (nucleoplasm)

90. HEY1 gene expression is positively regulated by NOTCH3 and STAT1 (reaction_9014129)
   HEY1 gene => HEY1  (nucleoplasm)

91. HEYL gene expression is stimulated by NOTCH3 (reaction_9013488)
   HEYL Gene => HEYL  (nucleoplasm)

92. STAT1 binds HEY1 gene promoter (reaction_9021334)
   HEY1 gene + p-Y701-STAT1 dimer => p-Y701-STAT1 dimer:HEY1 gene  (nucleoplasm)

93. NOTCH2 binds CNTN1 (reaction_2220816)
   NOTCH2 + CNTN1 => CNTN1:NOTCH2  (plasma membrane)

94. JAG2 binds NOTCH2 (reaction_1980061)
   NOTCH2 + JAG2 => JAG2:NOTCH2  (plasma membrane)

95. JAG1 binds NOTCH2 (reaction_1980056)
   JAG1 + NOTCH2/Fringe-modified NOTCH2 => JAG1:NOTCH2  (plasma membrane)

96. DLL4 binds NOTCH2 (reaction_1980051)
   NOTCH2 + DLL4 => DLL4:NOTCH2  (plasma membrane)

97. DLL1 binds NOTCH2 (reaction_1980048)
   NOTCH2/Fringe-modified NOTCH2 + DLL1 => DLL1:NOTCH2  (plasma membrane)

98. NOTCH2-ligand complex is cleaved to produce NEXT2 (reaction_157629)
   Ub-DLL/JAG:NOTCH2 => NOTCH2 fragment:DLL/JAG + NEXT2  (plasma membrane)

99. NOTCH2 stimulates HES1 transcription (reaction_2197562)
   HES1 gene => HES1  (nucleoplasm)

100. NOTCH2 stimulates transcription of HES5 (reaction_2197564)
   HES5 gene => HES5  (nucleoplasm)